One subsystem of SRR9275450.asm1 (Gibbons-Lab/2021_microbiome_course_data), a genome-scale metabolic model of an organism or community that the file does not name: 4 reactions and 4 genes.
The model file names no subsystems; reactions are grouped by the subsystem or pathway that their identifiers have in BiGG, VMH, KEGG or MetaCyc, so a group may be only a fragment of its pathway.

1. 2-dehydro-3-deoxy-phosphogluconate aldolase, EC 4.1.3.16, 4.1.3.42
   4 Hydroxy 2 oxoglutarate <-> Glyoxylate + Pyruvate  (cytosol)

2. Glyoxylate oxidase
   Glyoxylate + H2O + NAD+ -> 2 H+ + NADH + Oxalate  (cytosol)
   Genes: k141_61_17 or k141_68_131

3. Serine-glyoxilate aminotransferase, EC 2.6.1.45
   Glyoxylate + L-Serine <-> Glycine + Hydroxypyruvate  (cytosol)

4. (3R)-3-Hydroxybutanoyl-CoA hydro-lyase, EC 4.2.1.55
   (R)-3-Hydroxybutyryl-CoA <-> Crotonoyl-CoA + H2O  (cytosol)
   Genes: k141_69_131 or k141_69_132

Subsystem: Glyoxylate and dicarboxylate metabolism